Pathway: Biosynthesis of secondary metabolites - Arabidopsis lyrata (lyrate rockcress) (part 5 of 5)
KEGG pathway aly01110
Organism: Arabidopsis lyrata (lyrate rockcress) (Eukaryotes > Plants > Eudicots > Mustard family)
The steps and any description are KEGG's general ones. This genome's genes are matched to them by orthology.
Only part of this genome's gene assignments is listed here.

Further reactions:
- alpha,alpha-Trehalose <=> D-Glucose. alpha,alpha-Trehalose + H2O <=> 2 D-Glucose (R00010, EC 3.2.1.28). Catalysed by alpha,alpha-trehalase: 9305815.
- Naringenin <=> Eriodictyol. Naringenin + [Reduced NADPH---hemoprotein reductase] + Oxygen <=> Eriodictyol + [Oxidized NADPH---hemoprotein reductase] + H2O (R02442, EC 1.14.14.82). Catalysed by flavonoid 3'-monooxygenase: 9309404.
- Eriodictyol <=> Taxifolin. Eriodictyol + 2-Oxoglutarate + Oxygen <=> Taxifolin + Succinate + CO2 (R03640, EC 1.14.11.9). Catalysed by naringenin 3-dioxygenase: 9313862.
- Taxifolin <=> Quercetin. Taxifolin + 2-Oxoglutarate + Oxygen <=> Quercetin + Succinate + CO2 + H2O (R02160, EC 1.14.20.6). Catalysed by flavonol synthase: 9300932, 9300933, 9300934, 9301468, 9302635, 9309443, 9316690, 9317565.
- Dihydromyricetin <=> Myricetin. Dihydromyricetin + 2-Oxoglutarate + Oxygen <=> Myricetin + Succinate + CO2 + H2O (R06539, EC 1.14.20.6). Catalysed by flavonol synthase: 9300932, 9300933, 9300934, 9301468, 9302635, 9309443, 9316690, 9317565.
- Pentahydroxyflavanone <=> Dihydromyricetin. Pentahydroxyflavanone + 2-Oxoglutarate + Oxygen <=> Dihydromyricetin + Succinate + CO2 (R05039, EC 1.14.11.9). Catalysed by naringenin 3-dioxygenase: 9313862.
- Apigenin <=> Luteolin. Apigenin + [Reduced NADPH---hemoprotein reductase] + Oxygen <=> Luteolin + [Oxidized NADPH---hemoprotein reductase] + H2O (R06537, EC 1.14.14.82). Catalysed by flavonoid 3'-monooxygenase: 9309404.
- O-Succinyl-L-homoserine <=> Succinate + L-Cystathionine. O-Succinyl-L-homoserine + L-Cysteine <=> L-Cystathionine + Succinate (R03260, EC 2.5.1.48). Catalysed by cystathionine gamma-synthase: 9318266.
- Succinate <=> Succinyl-CoA. GTP + Succinate + CoA <=> GDP + Orthophosphate + Succinyl-CoA (R00432, EC 6.2.1.4). Catalysed by succinyl-CoA synthetase alpha subunit: 9307386, 9310186; succinyl-CoA synthetase beta subunit: 9320268.
- Succinate <=> Succinyl-CoA. ITP + Succinate + CoA <=> IDP + Orthophosphate + Succinyl-CoA (R00727, EC 6.2.1.4). Catalysed by succinyl-CoA synthetase alpha subunit: 9307386, 9310186; succinyl-CoA synthetase beta subunit: 9320268.
- Succinate <=> Fumarate. Quinone + Succinate <=> Hydroquinone + Fumarate (R02164, EC 1.3.5.1). Catalysed by succinate dehydrogenase (ubiquinone) flavoprotein subunit: 9302813, 9320201; succinate dehydrogenase (ubiquinone) iron-sulfur subunit: 9302725, 9304714, 9313115; succinate dehydrogenase (ubiquinone) cytochrome b560 subunit: 9307450; succinate dehydrogenase (ubiquinone) subunit 4: 9318138.
- O-Phospho-L-homoserine <=> L-Cystathionine. O-Phospho-L-homoserine + L-Cysteine <=> L-Cystathionine + Orthophosphate (R13363, EC 2.5.1.160). Catalysed by plant cystathionine gamma-synthase: 9318266.
- L-Threonine <=> Glycine. L-Threonine <=> Glycine + Acetaldehyde (R00751, EC 4.1.2.48). Catalysed by threonine aldolase: 9320516, 9325771.
- L-Threonine <=> 2-Oxobutanoate. L-Threonine <=> 2-Oxobutanoate + Ammonia (R00996, EC 4.3.1.19). Catalysed by threonine dehydratase: 9320840.
- Abscisate <=> 8'-Hydroxyabscisate. Abscisate + [Reduced NADPH---hemoprotein reductase] + Oxygen <=> 8'-Hydroxyabscisate + [Oxidized NADPH---hemoprotein reductase] + H2O (R07202, EC 1.14.14.137). Catalysed by (+)-abscisic acid 8'-hydroxylase: 9301326, 9304019, 9317095, 9321370.
- dTDP-L-rhamnose <=> dTDP-4-oxo-6-deoxy-D-glucose. dTDP-L-rhamnose + NADP+ <=> dTDP-4-oxo-6-deoxy-D-glucose + NADPH + H+ (R08935, EC 1.1.1.-). Catalysed by 3,5-epimerase/4-reductase: 9322509.
- Geranyl diphosphate <=> (-)-alpha-Terpineol. Geranyl diphosphate + H2O <=> (-)-alpha-Terpineol + Diphosphate (R06421, EC 4.2.3.108). Catalysed by 1,8-cineole synthase: 9313000.
- (-)-alpha-Terpineol <=> 1,8-Cineole (R06422, EC 4.2.3.108). Catalysed by 1,8-cineole synthase: 9313000.
- Geranyl diphosphate <=> all-trans-Nonaprenyl diphosphate. Geranyl diphosphate + 7 Isopentenyl diphosphate <=> all-trans-Nonaprenyl diphosphate + 7 Diphosphate (R09250, EC 2.5.1.84). Catalysed by all-trans-nonaprenyl-diphosphate synthase: 110225373, 9304798, 9323808.
- delta-Carotene <=> epsilon-Carotene (R07840, EC 5.5.1.18). Catalysed by lycopene epsilon-cyclase: 9300569.
- beta-Carotene <=> 9-cis-beta-Carotene (R10282, EC 5.2.1.14). Catalysed by beta-carotene isomerase: 9325498.
- 9-cis-beta-Carotene <=> 9-cis-10'-Apo-beta-carotenal. 9-cis-beta-Carotene + Oxygen <=> 9-cis-10'-Apo-beta-carotenal + beta-Ionone (R10557, EC 1.13.11.68). Catalysed by 9-cis-beta-carotene 9',10'-cleaving dioxygenase: 9318060.
- 9-cis-10'-Apo-beta-carotenal <=> Carlactone. 9-cis-10'-Apo-beta-carotenal + 2 Oxygen <=> Carlactone + (2E,4E,6E)-7-Hydroxy-4-methylhepta-2,4,6-trienal (R10558, EC 1.13.11.69). Catalysed by carlactone synthase / all-trans-10'-apo-beta-carotenal 13,14-cleaving dioxygenase: 9303300.
- Links Echinenone and 3'-Hydroxyechinenone. Echinenone + 2 Reduced ferredoxin + H+ + Oxygen <=> 3'-Hydroxyechinenone + 2 Oxidized ferredoxin + H2O (R07561, EC 1.14.15.24). Catalysed by beta-carotene 3-hydroxylase: 9300260, 9303669.
- Links 3'-Hydroxyechinenone and Adonixanthin. 3'-Hydroxyechinenone + 2 Reduced ferredoxin + H+ + Oxygen <=> Adonixanthin + 2 Oxidized ferredoxin + H2O (R07569, EC 1.14.15.24). Catalysed by beta-carotene 3-hydroxylase: 9300260, 9303669.
- Echinenone <=> 3-Hydroxyechinenone. Echinenone + 2 Reduced ferredoxin + H+ + Oxygen <=> 3-Hydroxyechinenone + 2 Oxidized ferredoxin + H2O (R07562, EC 1.14.15.24). Catalysed by beta-carotene 3-hydroxylase: 9300260, 9303669.
- 3-Hydroxyechinenone <=> Adonixanthin. 3-Hydroxyechinenone + 2 Reduced ferredoxin + H+ + Oxygen <=> Adonixanthin + 2 Oxidized ferredoxin + H2O (R07570, EC 1.14.15.24). Catalysed by beta-carotene 3-hydroxylase: 9300260, 9303669.
- Dihydrokaempferol <=> Taxifolin. Dihydrokaempferol + [Reduced NADPH---hemoprotein reductase] + Oxygen <=> Taxifolin + [Oxidized NADPH---hemoprotein reductase] + H2O (R03124, EC 1.14.14.82). Catalysed by flavonoid 3'-monooxygenase: 9309404.
- Dihydrokaempferol <=> Kaempferol. Dihydrokaempferol + 2-Oxoglutarate + Oxygen <=> Kaempferol + Succinate + CO2 + H2O (R03126, EC 1.14.20.6). Catalysed by flavonol synthase: 9300932, 9300933, 9300934, 9301468, 9302635, 9309443, 9316690, 9317565.
- Kaempferol <=> Quercetin. Kaempferol + [Reduced NADPH---hemoprotein reductase] + Oxygen <=> Quercetin + [Oxidized NADPH---hemoprotein reductase] + H2O (R06538, EC 1.14.14.82). Catalysed by flavonoid 3'-monooxygenase: 9309404.
- cis-3,4-Leucopelargonidin <=> Dihydrokaempferol. cis-3,4-Leucopelargonidin + 2-Oxoglutarate + Oxygen <=> Dihydrokaempferol + Succinate + CO2 + H2O (R06540, EC 1.14.20.4). Catalysed by anthocyanidin synthase: 9305872.
- Fe-coproporphyrin III <=> Coproporphyrin III. Fe-coproporphyrin III + 2 H+ <=> Coproporphyrin III + Fe2+ (R11329, EC 4.99.1.9). Catalysed by protoporphyrin/coproporphyrin ferrochelatase: 9310362, 9315330.
- Aminofructose 6-phosphate <=> Iminoerythrose 4-phosphate. Aminofructose 6-phosphate + D-Ribose 5-phosphate <=> Iminoerythrose 4-phosphate + Sedoheptulose 7-phosphate (R06590, EC 2.2.1.1). Catalysed by transketolase: 9309039, 9314416.
- Cadaverine <=> 5-Aminopentanal. Cadaverine + H2O + Oxygen <=> 5-Aminopentanal + Ammonia + Hydrogen peroxide (R06740, EC 1.4.3.21). Catalysed by primary-amine oxidase: 9306342, 9308719, 9310828, 9311682, 9313366, 9317922, 9322518, 9327006, 9327008.
- AMP <=> ADP. ADP + H2O <=> AMP + Orthophosphate (R00122, EC 3.6.1.5). Catalysed by apyrase: 110224709, 9312922, 9326107, 9328859; apyrase: 9309949, 9320493.
- AMP <=> ADP. ATP + AMP <=> 2 ADP (R00127, EC 2.7.4.3). Catalysed by adenylate kinase: 9299903, 9301865, 9302625, 9304480, 9311883, 9317566, 9317707, 9320324; adenylate kinase: 110228748.
- AMP <=> IMP. AMP + H2O <=> IMP + Ammonia (R00181, EC 3.5.4.6). Catalysed by AMP deaminase: 110229009, 9317641.
- IMP <=> 1-(5'-Phosphoribosyl)-5-formamido-4-imidazolecarboxamide. IMP + H2O <=> 1-(5'-Phosphoribosyl)-5-formamido-4-imidazolecarboxamide (R01127, EC 3.5.4.10). Catalysed by phosphoribosylaminoimidazolecarboxamide formyltransferase / IMP cyclohydrolase: 9317438.
- IMP <=> Xanthosine 5'-phosphate. IMP + NAD+ + H2O <=> Xanthosine 5'-phosphate + NADH + H+ (R01130, EC 1.1.1.205). Catalysed by IMP dehydrogenase: 9323852, 9328966.
- Xanthosine 5'-phosphate <=> Xanthine. Xanthosine 5'-phosphate + Diphosphate <=> Xanthine + 5-Phospho-alpha-D-ribose 1-diphosphate (R02142, EC 2.4.2.8). Catalysed by hypoxanthine phosphoribosyltransferase: 9323450.
- Xanthosine 5'-phosphate <=> Xanthosine. Xanthosine 5'-phosphate + H2O <=> Xanthosine + Orthophosphate (R02719, EC 3.1.3.5). Catalysed by 5'/3'-nucleotidase: 9306343, 9324961.
- L-Asparagine <=> L-Aspartate. L-Asparagine + H2O <=> L-Aspartate + Ammonia (R00485, EC 3.5.1.1). Catalysed by L-asparaginase / beta-aspartyl-peptidase: 9307378, 9319048.
- Sulfate <=> Adenylyl sulfate. ATP + Sulfate <=> Diphosphate + Adenylyl sulfate (R00529, EC 2.7.7.4). Catalysed by 3'-phosphoadenosine 5'-phosphosulfate synthase: 9299710, 9304334, 9319450, 9326421.
- L-Asparagine <=> L-Aspartate. ATP + L-Aspartate + L-Glutamine + H2O <=> AMP + Diphosphate + L-Asparagine + L-Glutamate (R00578, EC 6.3.5.4). Catalysed by asparagine synthase (glutamine-hydrolysing): 9302719, 9309514, 9313622.
- N-Acetylornithine <=> L-Ornithine. N-Acetylornithine + H2O <=> Acetate + L-Ornithine (R00669, EC 3.5.1.14, 3.5.1.16). Catalysed by acetylornithine deacetylase: 9304107; aminoacylase: 9304911, 9315618, 9317463, 9330044, 9330057.
- (S)-Lactate <=> Pyruvate. (S)-Lactate + NAD+ <=> Pyruvate + NADH + H+ (R00703, EC 1.1.1.27). Catalysed by L-lactate dehydrogenase: 9306184.
- Ethanol <=> Acetaldehyde. Ethanol + NADP+ <=> Acetaldehyde + NADPH + H+ (R00746, EC 1.1.1.2). Catalysed by alcohol dehydrogenase (NADP+): 110228858, 9299043, 9306975.
- Ethanol <=> Acetaldehyde. Ethanol + NAD+ <=> Acetaldehyde + NADH + H+ (R00754, EC 1.1.1.1). Catalysed by alcohol dehydrogenase: 9310288, 9322396, 9323929, 9329802; S-(hydroxymethyl)glutathione dehydrogenase / alcohol dehydrogenase: 9299700, 9301619, 9303864, 9326576, 9329291; alcohol dehydrogenase class-P: 9310288, 9322396, 9323929, 9329802, 9323734.
- 5-Phosphoribosylamine <=> 5-Phospho-alpha-D-ribose 1-diphosphate. 5-Phosphoribosylamine + Diphosphate + L-Glutamate <=> L-Glutamine + 5-Phospho-alpha-D-ribose 1-diphosphate + H2O (R01072, EC 2.4.2.14). Catalysed by amidophosphoribosyltransferase: 110226214, 9304941, 9320072.
- L-Leucine <=> 4-Methyl-2-oxopentanoate. L-Leucine + 2-Oxoglutarate <=> 4-Methyl-2-oxopentanoate + L-Glutamate (R01090, EC 2.6.1.42). Catalysed by branched-chain amino acid aminotransferase: 9301055, 9312058, 9325852, 9327617, 9328608, 9330294.
- Butanoyl-CoA <=> Crotonoyl-CoA. Butanoyl-CoA + FAD <=> FADH2 + Crotonoyl-CoA (R01175, EC 1.3.3.6, 1.3.8.7). Catalysed by acyl-CoA oxidase: 9298470, 9302722, 9304175, 9312174, 9317475, 9325662, 9328396; acyl-CoA dehydrogenase: 9320677.
- L-Asparagine <=> 3-Cyano-L-alanine. L-Asparagine <=> 3-Cyano-L-alanine + H2O (R01267, EC 3.5.5.4, 4.2.1.65). Catalysed by beta-cyano-L-alanine hydratase/nitrilase: 9310128.
- alpha-D-Glucose <=> beta-D-Glucose (R01602, EC 5.1.3.3). Catalysed by aldose 1-epimerase: 9307720, 9313643, 9318257, 9321301.
- beta-D-Glucose <=> beta-D-Glucose 6-phosphate. ATP + beta-D-Glucose <=> ADP + beta-D-Glucose 6-phosphate (R01600, EC 2.7.1.1). Catalysed by hexokinase: 9303001, 9305522, 9321420, 9322084, 9330134, 9330315.
- alpha-D-Glucose <=> alpha-D-Glucose 6-phosphate. ATP + alpha-D-Glucose <=> ADP + alpha-D-Glucose 6-phosphate (R01786, EC 2.7.1.1). Catalysed by hexokinase: 9303001, 9305522, 9321420, 9322084, 9330134, 9330315.
- (S)-3-Hydroxybutanoyl-CoA <=> Acetoacetyl-CoA. (S)-3-Hydroxybutanoyl-CoA + NAD+ <=> Acetoacetyl-CoA + NADH + H+ (R01975, EC 1.1.1.35). Catalysed by enoyl-CoA hydratase/3-hydroxyacyl-CoA dehydrogenase: 9305530, 9320679.
- 2-Hexaprenyl-3-methyl-5-hydroxy-6-methoxy-1,4-benzoquinone <=> Ubiquinone-6. 2-Hexaprenyl-3-methyl-5-hydroxy-6-methoxy-1,4-benzoquinone + S-Adenosyl-L-methionine <=> Ubiquinone-6 + S-Adenosyl-L-homocysteine (R02175, EC 2.1.1.64). Catalysed by polyprenyldihydroxybenzoate methyltransferase / 3-demethylubiquinol 3-O-methyltransferase: 9315354.
- N-Acetylornithine <=> N-Acetyl-L-glutamate 5-semialdehyde. N-Acetylornithine + 2-Oxoglutarate <=> N-Acetyl-L-glutamate 5-semialdehyde + L-Glutamate (R02283, EC 2.6.1.11). Catalysed by acetylornithine aminotransferase: 9323883.
- Cinnamaldehyde <=> Cinnamoyl-CoA. Cinnamaldehyde + CoA + NADP+ <=> Cinnamoyl-CoA + NADPH + H+ (R02506, EC 1.2.1.44). Catalysed by cinnamoyl-CoA reductase: 110224260, 9326201.
- (+)-Neomenthol <=> (-)-Menthone. (+)-Neomenthol + NADP+ <=> (-)-Menthone + NADPH + H+ (R02548, EC 1.1.1.208). Catalysed by (+)-neomenthol dehydrogenase: 9314440, 9314798.
- Prunasin <=> Mandelonitrile. Prunasin + H2O <=> Mandelonitrile + D-Glucose (R02558, EC 3.2.1.21). Catalysed by beta-glucosidase: 9302126, 9303552, 9303866, 9306561, 9308187, 9309853, 9312606, 9312607, 9312756, 9312757, 9314387, 9316181, 9316182, 9316184, 9316186, 9317316, 9318029, 9319369, 9322695, 9324214, 9325487, 9327380, 9329458; beta-glucosidase: 9308032, 9309243, 9310092, 9311891, 9313605, 9313607; beta-glucosidase: 9303901, 9319172, 9319173, 9324127.
- Long-chain acyl-CoA <=> Long-chain fatty acid. Long-chain acyl-CoA + H2O <=> Long-chain fatty acid + CoA (R09450, EC 3.1.2.2). Catalysed by acyl-coenzyme A thioesterase 1/2/4: 9311090, 9328110.
- Long-chain acyl-CoA <=> Wax ester (R09474, EC 2.3.1.20). Catalysed by diacylglycerol/phytol O-acyltransferase: 110228056, 9304688, 9306722, 9311413, 9320314, 9330653.
- Long-chain acyl-CoA <=> Long-chain alcohol. Long-chain acyl-CoA + 2 NADPH + 2 H+ <=> Long-chain alcohol + 2 NADP+ + CoA (R10104, EC 1.2.1.84). Catalysed by alcohol-forming fatty acyl-CoA reductase: 9303229, 9308070, 9310140, 9311739, 9311741, 9313414, 9314170, 9318825.
- Tropine <=> Tropinone. Tropine + NADP+ <=> Tropinone + NADPH + H+ (R02832, EC 1.1.1.206). Catalysed by tropinone reductase I: 110229438, 110229460, 110229461, 110229462, 110229463, 9299007, 9307267, 9315276, 9315278, 9315279, 9317106, 9317190, 9328461, 9328462.
- Prunasin <=> Amygdalin. Prunasin + D-Glucose <=> Amygdalin + H2O (R02985, EC 3.2.1.21). Catalysed by beta-glucosidase: 9302126, 9303552, 9303866, 9306561, 9308187, 9309853, 9312606, 9312607, 9312756, 9312757, 9314387, 9316181, 9316182, 9316184, 9316186, 9317316, 9318029, 9319369, 9322695, 9324214, 9325487, 9327380, 9329458; beta-glucosidase: 9308032, 9309243, 9310092, 9311891, 9313605, 9313607; beta-glucosidase: 9303901, 9319172, 9319173, 9324127.
- (S)-3-Hydroxybutanoyl-CoA <=> Crotonoyl-CoA. (S)-3-Hydroxybutanoyl-CoA <=> Crotonoyl-CoA + H2O (R03026, EC 4.2.1.17). Catalysed by enoyl-CoA hydratase: 9306245; enoyl-CoA hydratase/3-hydroxyacyl-CoA dehydrogenase: 9305530, 9320679.
- Sinapine <=> 1-O-Sinapoyl-beta-D-glucose. D-Glucose + Sinapine <=> 1-O-Sinapoyl-beta-D-glucose + Choline (R03075, EC 2.3.1.91). Catalysed by serine carboxypeptidase-like 19: 9309481.
- (S)-2-Methylbutanoyl-CoA <=> 2-Methylbut-2-enoyl-CoA. (S)-2-Methylbutanoyl-CoA + Acceptor <=> 2-Methylbut-2-enoyl-CoA + Reduced acceptor (R03172, EC 1.3.8.7). Catalysed by acyl-CoA dehydrogenase: 9320677.
- Links (S)-2-Methylbutanoyl-CoA and CoA. (S)-2-Methylbutanoyl-CoA + Enzyme N6-(dihydrolipoyl)lysine <=> CoA + [Dihydrolipoyllysine-residue (2-methylpropanoyl)transferase] S-(2-methylbutanoyl)dihydrolipoyllysine (R03174, EC 2.3.1.168). Catalysed by 2-oxoisovalerate dehydrogenase E2 component (dihydrolipoyl transacylase): 9318564.
- Lathosterol <=> 5alpha-Cholest-8-en-3beta-ol (R03353, EC 5.3.3.5). Catalysed by cholestenol Delta-isomerase: 9326429.
- (3Z)-Phytochromobilin <=> Biliverdin. (3Z)-Phytochromobilin + 2 Oxidized ferredoxin <=> Biliverdin + 2 Reduced ferredoxin (R03678, EC 1.3.7.4). Catalysed by phytochromobilin:ferredoxin oxidoreductase: 9320783.
- 5-Phosphoribosylamine <=> 5'-Phosphoribosylglycinamide. ATP + 5-Phosphoribosylamine + Glycine <=> ADP + Orthophosphate + 5'-Phosphoribosylglycinamide (R04144, EC 6.3.4.13). Catalysed by phosphoribosylamine---glycine ligase: 9328591.
- 5'-Phosphoribosylglycinamide <=> 5'-Phosphoribosyl-N-formylglycinamide. 10-Formyltetrahydrofolate + 5'-Phosphoribosylglycinamide <=> Tetrahydrofolate + 5'-Phosphoribosyl-N-formylglycinamide (R04325, EC 2.1.2.2). Catalysed by phosphoribosylglycinamide formyltransferase: 9323375, 9327187.
- 5'-Phosphoribosyl-N-formylglycinamide <=> 2-(Formamido)-N1-(5'-phosphoribosyl)acetamidine. ATP + 5'-Phosphoribosyl-N-formylglycinamide + L-Glutamine + H2O <=> ADP + Orthophosphate + 2-(Formamido)-N1-(5'-phosphoribosyl)acetamidine + L-Glutamate (R04463, EC 6.3.5.3). Catalysed by phosphoribosylformylglycinamidine synthase: 9323599.
- 2-(Formamido)-N1-(5'-phosphoribosyl)acetamidine <=> Aminoimidazole ribotide. ATP + 2-(Formamido)-N1-(5'-phosphoribosyl)acetamidine <=> ADP + Orthophosphate + Aminoimidazole ribotide (R04208, EC 6.3.3.1). Catalysed by phosphoribosylformylglycinamidine cyclo-ligase: 9312350.
- 1-(5-Phospho-D-ribosyl)-5-amino-4-imidazolecarboxylate <=> Aminoimidazole ribotide. 1-(5-Phospho-D-ribosyl)-5-amino-4-imidazolecarboxylate <=> Aminoimidazole ribotide + CO2 (R04209, EC 4.1.1.21). Catalysed by phosphoribosylaminoimidazole carboxylase: 9317611.
- 1-(5-Phospho-D-ribosyl)-5-amino-4-imidazolecarboxylate <=> 1-(5'-Phosphoribosyl)-5-amino-4-(N-succinocarboxamide)-imidazole. ATP + 1-(5-Phospho-D-ribosyl)-5-amino-4-imidazolecarboxylate + L-Aspartate <=> ADP + Orthophosphate + 1-(5'-Phosphoribosyl)-5-amino-4-(N-succinocarboxamide)-imidazole (R04591, EC 6.3.2.6). Catalysed by phosphoribosylaminoimidazole-succinocarboxamide synthase: 9319351.
- 1-(5'-Phosphoribosyl)-5-amino-4-(N-succinocarboxamide)-imidazole <=> 1-(5'-Phosphoribosyl)-5-amino-4-imidazolecarboxamide. 1-(5'-Phosphoribosyl)-5-amino-4-(N-succinocarboxamide)-imidazole <=> Fumarate + 1-(5'-Phosphoribosyl)-5-amino-4-imidazolecarboxamide (R04559, EC 4.3.2.2). Catalysed by adenylosuccinate lyase: 9304063, 9321624.
- 1-(5'-Phosphoribosyl)-5-amino-4-imidazolecarboxamide <=> 1-(5'-Phosphoribosyl)-5-formamido-4-imidazolecarboxamide. 10-Formyltetrahydrofolate + 1-(5'-Phosphoribosyl)-5-amino-4-imidazolecarboxamide <=> Tetrahydrofolate + 1-(5'-Phosphoribosyl)-5-formamido-4-imidazolecarboxamide (R04560, EC 2.1.2.3). Catalysed by phosphoribosylaminoimidazolecarboxamide formyltransferase / IMP cyclohydrolase: 9317438.
- (2S,3S)-3-Hydroxy-2-methylbutanoyl-CoA <=> 2-Methylbut-2-enoyl-CoA. (2S,3S)-3-Hydroxy-2-methylbutanoyl-CoA <=> 2-Methylbut-2-enoyl-CoA + H2O (R04204, EC 4.2.1.17). Catalysed by enoyl-CoA hydratase: 9306245.
- (-)-Jasmonic acid <=> Methyl jasmonate. S-Adenosyl-L-methionine + (-)-Jasmonic acid <=> S-Adenosyl-L-homocysteine + Methyl jasmonate (R05759, EC 2.1.1.141). Catalysed by jasmonate O-methyltransferase: 9329119.
- Divinyl chlorophyllide a <=> Chlorophyllide. Divinyl chlorophyllide a + NADPH + H+ <=> Chlorophyllide + NADP+ (R06272, EC 1.3.1.75). Catalysed by divinyl chlorophyllide a 8-vinyl-reductase: 9307897.
- Chlorophyllide <=> Protochlorophyllide. Chlorophyllide + NADP+ <=> Protochlorophyllide + NADPH + H+ (R03845, EC 1.3.1.33). Catalysed by protochlorophyllide reductase: 9298232, 9302102, 9303576, 9328234.
- Protochlorophyllide <=> Divinylprotochlorophyllide. Divinylprotochlorophyllide + NADPH + H+ <=> Protochlorophyllide + NADP+ (R06896, EC 1.3.1.75). Catalysed by divinyl chlorophyllide a 8-vinyl-reductase: 9307897.
- Chlorophyllide <=> Chlorophyll a. Chlorophyll a + H2O <=> Chlorophyllide + Phytol (R05618, EC 3.1.1.14). Catalysed by chlorophyllase: 9299705, 9329122.
- Chlorophyll a <=> Pheophytin a. Chlorophyll a + 2 H+ <=> Pheophytin a + Magnesium cation (R08584, EC 4.99.1.10). Catalysed by magnesium dechelatase: 110227542, 9303816, 9310800, 9330036.
- Chlorophyllide <=> Chlorophyll a. Chlorophyllide + Phytyl diphosphate <=> Chlorophyll a + Diphosphate (R06284, EC 2.5.1.62). Catalysed by chlorophyll/bacteriochlorophyll a synthase: 9312173.
- Chlorophyllide <=> 7(1)-Hydroxychlorophyllide a. Chlorophyllide + Oxygen + NADPH + H+ <=> 7(1)-Hydroxychlorophyllide a + H2O + NADP+ (R08203, EC 1.14.13.122). Catalysed by chlorophyllide a oxygenase: 9327352.
- 7(1)-Hydroxychlorophyllide a <=> Chlorophyllide b. 7(1)-Hydroxychlorophyllide a + Oxygen + NADPH + H+ <=> Chlorophyllide b + 2 H2O + NADP+ (R08204, EC 1.14.13.122). Catalysed by chlorophyllide a oxygenase: 9327352.
- Chlorophyllide b <=> Chlorophyll b. Chlorophyllide b + Phytyl diphosphate <=> Chlorophyll b + Diphosphate (R09067, EC 2.5.1.62). Catalysed by chlorophyll/bacteriochlorophyll a synthase: 9312173.
- Chlorophyll b <=> 7(1)-Hydroxychlorophyll a. 7(1)-Hydroxychlorophyll a + NAD+ <=> Chlorophyll b + NADH + H+ (R09069, EC 1.1.1.294). Catalysed by chlorophyll(ide) b reductase: 9299231, 9307192.
- 7(1)-Hydroxychlorophyll a <=> Chlorophyll a. 7(1)-Hydroxychlorophyll a + 2 Reduced ferredoxin + 2 H+ <=> Chlorophyll a + 2 Oxidized ferredoxin + H2O (R09071, EC 1.17.7.2). Catalysed by 7-hydroxymethyl chlorophyll a reductase: 9325582.
- Chlorophyll b <=> 7(1)-Hydroxychlorophyll a. 7(1)-Hydroxychlorophyll a + NADP+ <=> Chlorophyll b + NADPH + H+ (R09070, EC 1.1.1.294). Catalysed by chlorophyll(ide) b reductase: 9299231, 9307192.
- Chlorophyllide b <=> Chlorophyll b. Chlorophyll b + H2O <=> Chlorophyllide b + Phytol (R09068, EC 3.1.1.14). Catalysed by chlorophyllase: 9299705, 9329122.
- 7(1)-Hydroxychlorophyllide a <=> Chlorophyllide b. 7(1)-Hydroxychlorophyllide a + NAD+ <=> Chlorophyllide b + NADH + H+ (R08914, EC 1.1.1.294). Catalysed by chlorophyll(ide) b reductase: 9299231, 9307192.
- 7(1)-Hydroxychlorophyllide a <=> Chlorophyllide b. 7(1)-Hydroxychlorophyllide a + NADP+ <=> Chlorophyllide b + NADPH + H+ (R08915, EC 1.1.1.294). Catalysed by chlorophyll(ide) b reductase: 9299231, 9307192.
- Chlorophyllide <=> Pheophorbide a. Chlorophyllide + 2 H+ <=> Pheophorbide a + Magnesium cation (R09033, EC 4.99.1.10). Catalysed by magnesium dechelatase: 110227542, 9303816, 9310800, 9330036.
- Pheophorbide a <=> Red chlorophyll catabolite. Pheophorbide a + 2 Reduced ferredoxin + 2 H+ + Oxygen <=> Red chlorophyll catabolite + 2 Oxidized ferredoxin (R08921, EC 1.14.15.17). Catalysed by pheophorbide a oxygenase: 9311768.
- Pheophorbide a <=> Pyropheophorbide a. Pheophorbide a + H2O <=> Pyropheophorbide a + Methanol + CO2 (R08974, EC 3.1.1.82). Catalysed by pheophorbidase: 9306210.
- Bacteriochlorophyllide a <=> Geranylgeranyl bacteriochlorophyllide a. Geranylgeranyl diphosphate + Bacteriochlorophyllide a <=> Geranylgeranyl bacteriochlorophyllide a + Diphosphate (R11514, EC 2.5.1.133). Catalysed by chlorophyll/bacteriochlorophyll a synthase: 9312173.
- Divinyl chlorophyllide a <=> Divinylprotochlorophyllide. Divinyl chlorophyllide a + NADP+ <=> Divinylprotochlorophyllide + NADPH + H+ (R06286, EC 1.3.1.33). Catalysed by protochlorophyllide reductase: 9298232, 9302102, 9303576, 9328234.
- (-)-Epiafzelechin <=> Pelargonidin. (-)-Epiafzelechin + 2 NADP+ <=> Pelargonidin + 2 NADPH + H+ (R06541, EC 1.3.1.77). Catalysed by anthocyanidin reductase: 9322580.
- (-)-Epicatechin <=> Cyanidin. (-)-Epicatechin + 2 NADP+ <=> Cyanidin + 2 NADPH + H+ (R06542, EC 1.3.1.77). Catalysed by anthocyanidin reductase: 9322580.
- Cyanidin <=> Leucocyanidin. Cyanidin + Succinate + CO2 + 2 H2O <=> Leucocyanidin + 2-Oxoglutarate + Oxygen + H+ (R05036, EC 1.14.20.4). Catalysed by anthocyanidin synthase: 9305872.
- Leucocyanidin <=> Taxifolin. Leucocyanidin + NADP+ <=> Taxifolin + NADPH + H+ (R03636, EC 1.1.1.219). Catalysed by bifunctional dihydroflavonol 4-reductase/flavanone 4-reductase: 9299065, 9301555.
- Leucocyanidin <=> Taxifolin. Leucocyanidin + 2-Oxoglutarate + Oxygen <=> Taxifolin + Succinate + CO2 + H2O (R05723, EC 1.14.20.4). Catalysed by anthocyanidin synthase: 9305872.
- Cyanidin 3-O-(6-O-p-coumaroyl)glucoside <=> Cyanidin 3-O-(6-O-p-coumaroyl)glucoside-5-O-glucoside. Cyanidin 3-O-(6-O-p-coumaroyl)glucoside + UDP-glucose <=> Cyanidin 3-O-(6-O-p-coumaroyl)glucoside-5-O-glucoside + UDP (R06547, EC 2.4.1.298). Catalysed by anthocyanidin 3-O-glucoside 5-O-glucosyltransferase: 9306408.
- (-)-Epigallocatechin <=> Delphinidin. (-)-Epigallocatechin + 2 NADP+ <=> Delphinidin + 2 NADPH + H+ (R06543, EC 1.3.1.77). Catalysed by anthocyanidin reductase: 9322580.
- Delphinidin <=> Leucodelphinidin. Delphinidin + Succinate + CO2 + 2 H2O <=> Leucodelphinidin + 2-Oxoglutarate + Oxygen + H+ (R05037, EC 1.14.20.4). Catalysed by anthocyanidin synthase: 9305872.
- Leucodelphinidin <=> Dihydromyricetin. Leucodelphinidin + NADP+ <=> Dihydromyricetin + NADPH + H+ (R05038, EC 1.1.1.219). Catalysed by bifunctional dihydroflavonol 4-reductase/flavanone 4-reductase: 9299065, 9301555.
- Delphinidin 3-O-glucoside <=> Delphinidin 3,5-diglucoside. Delphinidin 3-O-glucoside + UDP-glucose <=> Delphinidin 3,5-diglucoside + UDP (R07911, EC 2.4.1.298). Catalysed by anthocyanidin 3-O-glucoside 5-O-glucosyltransferase: 9306408.
- Lathosterol <=> 7-Dehydrocholesterol. Lathosterol + 2 Ferrocytochrome b5 + Oxygen + 2 H+ <=> 7-Dehydrocholesterol + 2 Ferricytochrome b5 + 2 H2O (R07215, EC 1.14.19.20). Catalysed by Delta7-sterol 5-desaturase: 9306601, 9306619, 9318308, 9320397.
- 1,7-Dimethylxanthine <=> 1,7-Dimethyluric acid. 1,7-Dimethylxanthine + Oxygen + H2O <=> 1,7-Dimethyluric acid + Hydrogen peroxide (R07977, EC 1.17.3.2). Catalysed by xanthine dehydrogenase/oxidase: 9305190, 9310998.
- Xanthotoxin <=> 5-Hydroxyxanthotoxin. Xanthotoxin + [Reduced NADPH---hemoprotein reductase] + Oxygen <=> 5-Hydroxyxanthotoxin + [Oxidized NADPH---hemoprotein reductase] + H2O (R12858, EC 1.14.14.165). Catalysed by indole-3-carbonyl nitrile 4-hydroxylase: 9305373.
- Primary fluorescent chlorophyll catabolite <=> Red chlorophyll catabolite. Primary fluorescent chlorophyll catabolite + 2 Oxidized ferredoxin <=> Red chlorophyll catabolite + 2 Reduced ferredoxin + 2 H+ (R09032, EC 1.3.7.12). Catalysed by red chlorophyll catabolite reductase: 9303041.
- Long-chain aldehyde <=> Alkane. Long-chain aldehyde <=> Alkane + CO (R09466, EC 4.1.99.5). Catalysed by aldehyde decarbonylase: 9315772, 9328081, 9330760.
- Alkane <=> Secondary alcohol (R09467). Catalysed by midchain alkane hydroxylase: 9330751.
- Secondary alcohol <=> Ketone (R09468). Catalysed by midchain alkane hydroxylase: 9330751.
- (2E,6E)-Farnesol <=> trans,trans-Farnesyl phosphate. (2E,6E)-Farnesol + CTP <=> trans,trans-Farnesyl phosphate + CDP (R09849, EC 2.7.1.216). Catalysed by farnesol kinase: 9302348.
- (+)-Secoisolariciresinol <=> (-)-Lariciresinol. (+)-Secoisolariciresinol + NADP+ <=> (-)-Lariciresinol + NADPH + H+ (R10228, EC 1.23.1.4). Catalysed by pinoresinol/lariciresinol reductase: 9306436, 9329761.
- (-)-Lariciresinol <=> (-)-Pinoresinol. (-)-Lariciresinol + NADP+ <=> (-)-Pinoresinol + NADPH + H+ (R10227, EC 1.23.1.3). Catalysed by pinoresinol/lariciresinol reductase: 9306436, 9329761.
- (2E,6E)-Farnesol <=> 2-trans,6-trans-Farnesal. (2E,6E)-Farnesol + NAD+ <=> 2-trans,6-trans-Farnesal + NADH + H+ (R10412, EC 1.1.1.354). Catalysed by NAD+-dependent farnesol dehydrogenase: 9305289.
- Very-long-chain (3R)-3-hydroxyacyl-CoA <=> Very-long-chain 3-oxoacyl-CoA. Very-long-chain (3R)-3-hydroxyacyl-CoA + NADP+ <=> Very-long-chain 3-oxoacyl-CoA + NADPH + H+ (R10826, EC 1.1.1.330). Catalysed by 17beta-estradiol 17-dehydrogenase / very-long-chain 3-oxoacyl-CoA reductase: 9324681, 9326771.
- Very-long-chain (3R)-3-hydroxyacyl-CoA <=> Very-long-chain trans-2,3-dehydroacyl-CoA. Very-long-chain (3R)-3-hydroxyacyl-CoA <=> Very-long-chain trans-2,3-dehydroacyl-CoA + H2O (R10827, EC 4.2.1.134). Catalysed by very-long-chain (3R)-3-hydroxyacyl-CoA dehydratase: 9302421, 9309529.
- Very-long-chain trans-2,3-dehydroacyl-CoA <=> Very-long-chain acyl-CoA. Very-long-chain acyl-CoA + NADP+ <=> Very-long-chain trans-2,3-dehydroacyl-CoA + NADPH + H+ (R10828, EC 1.3.1.93). Catalysed by very-long-chain enoyl-CoA reductase: 9312365.
- Bacteriochlorophyll a <=> Geranylgeranyl bacteriochlorophyllide a. Bacteriochlorophyll a + 3 NADP+ <=> Geranylgeranyl bacteriochlorophyllide a + 3 NADPH + 3 H+ (R11226, EC 1.3.1.111). Catalysed by geranylgeranyl diphosphate/geranylgeranyl-bacteriochlorophyllide a reductase: 9325042.
- Dihydro-4-coumaroyl-CoA <=> Phloretin. Dihydro-4-coumaroyl-CoA + 3 Malonyl-CoA <=> Phloretin + 4 CoA + 3 CO2 (R12117, EC 2.3.1.74). Catalysed by chalcone synthase: 9309706.
- 9-Hydroxy-12-oxo-10(E),15(Z)-octadecadienoic acid <=> 9-Hydroxy-12-oxo-15(Z)-octadecenoic acid. 9-Hydroxy-12-oxo-10(E),15(Z)-octadecadienoic acid + NADPH + H+ <=> 9-Hydroxy-12-oxo-15(Z)-octadecenoic acid + NADP+ (R12141, EC 1.3.1.-). Catalysed by chloroplastic oxoene reductase: 9299357.
- Links (11R)-Carlactonoic acid and (11R)-Methyl carlactonoate. (11R)-Carlactonoic acid + S-Adenosyl-L-methionine <=> (11R)-Methyl carlactonoate + S-Adenosyl-L-homocysteine (R13561, EC 2.1.1.-). Catalysed by carlactonoate methyltransferase: 9303084.
- Links Sinigrin and N-(Sulfonatooxy)prop-2-enimidothioate. Sinigrin + H2O <=> N-(Sulfonatooxy)prop-2-enimidothioate + D-Glucose (R13778, EC 3.2.1.147). Catalysed by myrosinase: 110227146, 9301704, 9310358, 9330047, 9330380, 9330381.
- Links Indolyl-N-(sulfonatooxy)methanimidothioate and 3-Indoleacetonitrile. Indolyl-N-(sulfonatooxy)methanimidothioate <=> 3-Indoleacetonitrile + Sulfate + Sulfur (R13794). Catalysed by thiohydroximate-O-sulfate sulfate/sulfur-lyase (nitrile-forming): 9298633, 9301691, 9315498, 9321205, 9321206.
- UDP-glucose <=> D-Glucose 1-phosphate. UDP-glucose + H2O <=> UMP + D-Glucose 1-phosphate (R00287, EC 3.6.1.9). Catalysed by ectonucleotide pyrophosphatase/phosphodiesterase family member 1/3: 9303468.
- UDP-glucose <=> D-Glucose 1-phosphate. UTP + D-Glucose 1-phosphate <=> Diphosphate + UDP-glucose (R00289, EC 2.7.7.64, 2.7.7.9). Catalysed by UTP--glucose-1-phosphate uridylyltransferase: 9309889, 9320432; UDP-sugar pyrophosphorylase: 9301995.
- UDP-glucose <=> Amylose. UDP-glucose + Amylose <=> UDP + Amylose (R00292, EC 2.4.1.242). Catalysed by granule-bound starch synthase: 9327077.
- D-Fructose <=> D-Fructose 6-phosphate. ATP + D-Fructose <=> ADP + D-Fructose 6-phosphate (R00760, EC 2.7.1.1, 2.7.1.4). Catalysed by hexokinase: 9303001, 9305522, 9321420, 9322084, 9330134, 9330315; fructokinase: 9300418, 9301952, 9308572, 9314342, 9315393, 9323103, 9325645, 9325646.
- UDP-glucose <=> Sucrose 6'-phosphate. UDP-glucose + D-Fructose 6-phosphate <=> UDP + Sucrose 6'-phosphate (R00766, EC 2.4.1.14). Catalysed by sucrose-phosphate synthase: 9307526, 9310055, 9310678, 9328314.
- Sucrose 6'-phosphate <=> Sucrose. Sucrose 6'-phosphate + H2O <=> Sucrose + Orthophosphate (R00805, EC 3.1.3.24). Catalysed by sucrose-6-phosphatase: 9313927, 9314033, 9315646, 9330377.
- Sucrose <=> D-Fructose. Sucrose + H2O <=> D-Fructose + D-Glucose (R00801, EC 3.2.1.20, 3.2.1.26). Catalysed by alpha-glucosidase: 9307561; beta-fructofuranosidase: 9309606, 9312227, 9317495, 9318913, 9321055, 9322530, 9325986, 9330550; beta-fructofuranosidase: 9305193, 9308074, 9310637, 9318542, 9320602, 9323470, 9326586, 9329946, 9330719.
- Sucrose <=> UDP-glucose. UDP-glucose + D-Fructose <=> UDP + Sucrose (R00806, EC 2.4.1.13). Catalysed by sucrose synthase: 9301791, 9304569, 9308917, 9310083, 9311669, 9324989.
- UDP-glucose <=> alpha,alpha'-Trehalose 6-phosphate. UDP-glucose + alpha-D-Glucose 6-phosphate <=> UDP + alpha,alpha'-Trehalose 6-phosphate (R02737, EC 2.4.1.15). Catalysed by trehalose 6-phosphate synthase/phosphatase: 9303570, 9304111, 9320219, 9323226, 9323809, 9324213, 9324827, 9328403, 9328994, 9329373.
- alpha,alpha'-Trehalose 6-phosphate <=> alpha,alpha-Trehalose. alpha,alpha'-Trehalose 6-phosphate + H2O <=> alpha,alpha-Trehalose + Orthophosphate (R02778, EC 3.1.3.12). Catalysed by trehalose 6-phosphate phosphatase: 9300189, 9301017, 9302956, 9303831, 9309506, 9310840, 9314670, 9323783, 9329278, 9329969; trehalose 6-phosphate synthase/phosphatase: 9303570, 9304111, 9320219, 9323226, 9323809, 9324213, 9324827, 9328403, 9328994, 9329373.
- Links UDP-glucose and UDP-6-sulfoquinovose. UDP-glucose + Sulfite <=> UDP-6-sulfoquinovose + H2O (R05775, EC 3.13.1.1). Catalysed by UDP-sulfoquinovose synthase: 9303283.
- (S)-3-Methyl-2-oxopentanoic acid + Enzyme N6-(lipoyl)lysine <=> [Dihydrolipoyllysine-residue (2-methylpropanoyl)transferase] S-(2-methylbutanoyl)dihydrolipoyllysine + CO2 (R04225, EC 1.2.4.4). Catalysed by 2-oxoisovalerate dehydrogenase E1 component subunit alpha: 9307437, 9326503; 2-oxoisovalerate dehydrogenase E1 component subunit beta: 9318893, 9327900.
- Prephytoene diphosphate <=> all-trans-Phytoene + Diphosphate (R07270, EC 2.5.1.32). Catalysed by 15-cis-phytoene synthase: 9307825.
- Episterol + 2 Ferrocytochrome b5 + Oxygen + 2 H+ <=> 5,7,24(28)-Ergostatrienol + 2 Ferricytochrome b5 + 2 H2O (R07505). Catalysed by Delta7-sterol 5-desaturase: 9306601, 9306619, 9318308, 9320397.
- Enzyme N6-(dihydrolipoyl)lysine + NAD+ <=> Enzyme N6-(lipoyl)lysine + NADH + H+ (R07618, EC 1.8.1.4). Catalysed by dihydrolipoyl dehydrogenase: 9306249, 9319102, 9321261, 9330152.
- S-(Hydroxyphenylacetothiohydroximoyl)-L-cysteine + H2O <=> p-Hydroxyphenylacetothiohydroximate + Pyruvate + Ammonia (R08660, EC 4.4.1.-). Catalysed by S-alkyl-thiohydroximate lyase SUR1: 9320279.
- p-Hydroxybenzyldesulphoglucosinolate + 3'-Phosphoadenylyl sulfate <=> Sinalbin + Adenosine 3',5'-bisphosphate (R08662, EC 2.8.2.-). Catalysed by aromatic desulfoglucosinolate sulfotransferase: 9323591.
- (E)-4-Hydroxyphenylacetaldehyde oxime + L-Cysteine + NADPH + Oxygen + H+ <=> S-(Hydroxyphenylacetothiohydroximoyl)-L-cysteine + NADP+ + 2 H2O (R10672, EC 1.14.14.45). Catalysed by aromatic aldoxime N-monooxygenase: 9303371.

Other genes on the map:
- 9306304: pyruvate, orthophosphate dikinase [K01006; EC 2.7.9.1]
- 9302143: pyruvate decarboxylase 2 [K01568; EC 4.1.1.1]
- 9303277: pyruvate decarboxylase 1 [K01568; EC 4.1.1.1]
- 9307000: pyruvate decarboxylase 3 [K01568; EC 4.1.1.1]
- 9307001: pyruvate decarboxylase 4 [K01568; EC 4.1.1.1]
- 9315156: N-carbamoylputrescine amidase [K12251; EC 3.5.1.53]
- 9316891: cytochrome P450 734A1 [K15639; EC 1.14.-.-]
- 9315004: carlactone C-19 oxidase [K20771; EC 1.14.-.-]
- 9327847: N-(sulfonatooxy)prop-2-enimidothioate sulfolyase [K26383; EC 4.8.1.8]
- 9308868: 2-oxoglutarate-dependent dioxygenase [K29295; EC 1.14.11.-]

Modules complete in this genome:
- Lysine biosynthesis, DAP aminotransferase pathway, aspartate => lysine (M00527)
- Tocopherol/tocotorienol biosynthesis, homogentisate + phytyl/geranylgeranyl-PP => tocopherol/tocotorienol (M00112)
- Jasmonic acid biosynthesis (M00113)
- Valine/isoleucine biosynthesis, pyruvate => valine / 2-oxobutanoate => isoleucine (M00019)
- Cysteine biosynthesis, serine => cysteine (M00021)
- Shikimate pathway, phosphoenolpyruvate + erythrose-4P => chorismate (M00022)
- Tryptophan biosynthesis, chorismate => tryptophan (M00023)
- Riboflavin biosynthesis, plants and bacteria, GTP => riboflavin/FMN/FAD (M00125)
- Ethylene biosynthesis, methionine => ethylene (M00368)
- C10-C20 isoprenoid biosynthesis, bacteria (M00364)
- C10-C20 isoprenoid biosynthesis, plants (M00366)
- Histidine biosynthesis, PRPP => histidine (M00026)
- Glucosinolate biosynthesis, tryptophan => glucobrassicin (M00370)
- Tyrosine biosynthesis, chorismate => arogenate => tyrosine (M00040)
- Flavanone biosynthesis, phenylalanine => naringenin (M00137)
- Flavonoid biosynthesis, naringenin => pelargonidin (M00138)
- Monolignol biosynthesis, phenylalanine/tyrosine => monolignol (M00039)
- Glyoxylate cycle (M00012)
- Abscisic acid biosynthesis, plants, 9'-cis-neoxanthin/9-cis-violaxanthin => abscisic acid (M00372)
- Ascorbate biosynthesis, plants, fructose-6P => ascorbate (M00114)
- Threonine biosynthesis, aspartate => homoserine => threonine (M00018)
- Heme biosynthesis, plants and bacteria, glutamate => heme (M00121)
- C5 isoprenoid biosynthesis, mevalonate pathway (M00095)
- C5 isoprenoid biosynthesis, non-mevalonate pathway (M00096)
- Lycopene biosynthesis, geranylgeranyl-PP => lycopene (M00097)
- Photorespiration (M00532)
- Leucine biosynthesis, 2-oxoisovalerate => 2-oxoisocaproate (M00432)
- Phenylalanine biosynthesis, chorismate => arogenate => phenylalanine (M00910)
- Gibberellin A12 biosynthesis, plants, GAPP => GA12 (M00927)
- Phytosterol biosynthesis, squalene 2,3-epoxide => campesterol/sitosterol (M00917)
- Phylloquinone biosynthesis, chorismate (+ phytyl-PP) => phylloquinol (M00932)
- Plastoquinone biosynthesis, homogentisate + solanesyl-PP => plastoquinol (M00933)
- Gibberellin A4/A1 biosynthesis, plants, GA12/GA53 => GA4/GA1 (M00928)
- Lutein biosynthesis, plants, lycopene => lutein (M01040)
- Xanthophyll cycle (M01046)
- Zeaxanthin biosynthesis, lycopene => beta-carotene => zeaxanthin (M01045)
